AGORA2 Lactobacillus reuteri 100 23: Arginine and proline metabolism
Organism: Lactobacillus reuteri 100 23
19 reactions and 36 genes.
Reactions are grouped by the subsystem they have in other AGORA2 strains.

- S-Adenosyl-L-methionine + H+ -> S-Adenosylmethioninamine + CO2 in the cytoplasm. Adenosylmethionine Decarboxylase (EC 4.1.1.50), no gene assigned.
- 4-Guanidinobutanamide + H2O -> 4-Guanidinobutanoate + Ammonium in the cytoplasm. amidase (EC 3.5.1.4), encoded by LREU23DRAFT_RS09340.
- 4-Guanidinobutanoate + H2O <-> 4-Aminobutanoate + Urea in the cytoplasm. 4-Guanidinobutanoate amidinohydrolase, encoded by WP_003665639.1 or LREU23DRAFT_RS06935.
- H2O + 2 H+ + Urea -> CO2 + 2 Ammonium in the cytoplasm. urease (EC 3.5.1.5), encoded by (LREU23DRAFT_RS03905 and (LREU23DRAFT_RS03910 or LREU23DRAFT_RS03915) and LREU23DRAFT_RS03910) or ((LREU23DRAFT_RS03895 or WP_003664736.1) and (LREU23DRAFT_RS03885 or WP_003664734.1) and (LREU23DRAFT_RS03890 or WP_003664735.1) and (WP_003664737.1 or LREU23DRAFT_RS03900)).
- H2O + 2-Phenylacetamide -> Ammonium + phenylacetate in the cytoplasm. amidase (EC 3.5.1.4), encoded by LREU23DRAFT_RS09340.
- Acetamide + H2O -> Acetate + Ammonium in the cytoplasm. amidase (EC 3.5.1.4), encoded by LREU23DRAFT_RS09340.
- Acrylamide + H2O -> acrylate + Ammonium in the cytoplasm. amidase (EC 3.5.1.4), encoded by LREU23DRAFT_RS09340.
- L-arginine + H2O -> L-citrulline + Ammonium in the cytoplasm. Arginine deiminase (EC 3.5.3.6), encoded by LREU23DRAFT_RS09910 or WP_003666532.1 or LREU23DRAFT_RS09910 or WP_003666532.1.
- ATP + CO2 + Ammonium <-> ADP + Carbamoyl phosphate + 2 H+ in the cytoplasm. Carbamate kinase (EC 2.7.2.2), encoded by WP_003666513.1 or LREU23DRAFT_RS09825.
- 2-Oxoglutarate + erythro-4-hydroxy-L-glutamate(1-) -> 4-hydroxy-2-oxoglutarate(2-) + L-glutamate in the cytoplasm. L-Erythro-4-Hydroxyglutamate:2-Oxoglutarate Aminotransferase (EC 2.6.1.1), encoded by LREU23DRAFT_RS05825 or WP_003665311.1 or LREU23DRAFT_RS05390 or LREU23DRAFT_RS02820 or LREU23DRAFT_RS05515 or WP_003664034.1 or LREU23DRAFT_RS01575.
- ATP + L-glutamate -> ADP + L-Glutamate 5-phosphate in the cytoplasm. glutamate 5-kinase (EC 2.7.2.11), encoded by 349123.6.1826.peg.
- L-Glutamate 5-phosphate + H+ + NADPH <-> L-Glutamate 5-semialdehyde + NADP+ + phosphate in the cytoplasm. Glutamate-5-semialdehyde dehydrogenase, reversible (EC 1.2.1.41), encoded by 349123.6.1825.peg.
- N(2)-acetyl-L-ornithine + L-glutamate <-> N-acetyl-L-glutamate(2-) + Ornithine in the cytoplasm. ornithine transacetylase (EC 2.3.1.35), encoded by 349123.6.1290_17.peg or 349123.6.1857_17.peg.
- gamma-glutamyl-gamma-butyraldehyde + H2O + NADP+ <-> gamma-glutamyl-gamma aminobutyric acid + 2 H+ + NADPH in the cytoplasm. gamma-glutamyl-gamma aminobutyric acid dehydrogenase (EC 1.2.1.-), encoded by LREU23DRAFT_RS10755 or WP_003666795.1.
- gamma-glutamyl-gamma-butyraldehyde + H2O + NAD+ <-> gamma-glutamyl-gamma aminobutyric acid + 2 H+ + NADH in the cytoplasm. Gamma-glutamyl-gamma aminobutyric acid dehydrogenase, NAD (EC 1.2.1.-), encoded by LREU23DRAFT_RS10755 or WP_003666795.1.
- 5-Methylthioadenosine + H2O -> 5-Methylthio-D-ribose + Adenine in the cytoplasm. methylthioadenosine nucleosidase (EC 3.2.2.16), encoded by LREU23DRAFT_RS10675 and LREU23DRAFT_RS10675.
- NADP+ + L-proline <-> 1-Pyrroline-5-carboxylate + 2 H+ + NADPH in the cytoplasm. L-ProlineNADP+ 5-oxidoreductase (EC 1.5.1.2), encoded by WP_003665284.1 or LREU23DRAFT_RS05755 or WP_003666358.1 or LREU23DRAFT_RS09325.
- NAD+ + L-proline -> 1-Pyrroline-5-carboxylate + 2 H+ + NADH in the cytoplasm. L-ProlineNAD+ 5-Oxidoreductase (EC 1.5.1.2, 1.5.99.8), encoded by LREU23DRAFT_RS09325 or WP_003666358.1 or LREU23DRAFT_RS05755 or WP_003665284.1.
- 2 H2O + 2 H+ + N2-Succinyl-L-arginine -> CO2 + 2 Ammonium + N2-Succinyl-L-ornithine in the cytoplasm. Succinylarginine dihydrolase (EC 2.6.1.69), encoded by WP_003666532.1 or LREU23DRAFT_RS09910.

Genes: WP_003665639.1, LREU23DRAFT_RS06935, LREU23DRAFT_RS09340, LREU23DRAFT_RS09910, WP_003666532.1, WP_003666513.1, LREU23DRAFT_RS09825, LREU23DRAFT_RS05825, WP_003665311.1, LREU23DRAFT_RS05390, LREU23DRAFT_RS02820, LREU23DRAFT_RS05515, WP_003664034.1, LREU23DRAFT_RS01575, 349123.6.1825.peg, LREU23DRAFT_RS10755, WP_003666795.1, 349123.6.1826.peg, LREU23DRAFT_RS10675, 349123.6.1290_17.peg, 349123.6.1857_17.peg, WP_003665284.1, LREU23DRAFT_RS05755, WP_003666358.1, LREU23DRAFT_RS09325, LREU23DRAFT_RS03905, LREU23DRAFT_RS03910, LREU23DRAFT_RS03915, LREU23DRAFT_RS03895, WP_003664736.1, LREU23DRAFT_RS03885, WP_003664734.1, LREU23DRAFT_RS03890, WP_003664735.1, WP_003664737.1, LREU23DRAFT_RS03900